# Metabolic pathways - Legionella lansingensis (part 1 of 6)
KEGG pathway llg01100
Organism: Legionella lansingensis (Prokaryotes > Bacteria > other Gammaproteobacteria > Legionella)
Derived from the reference map by orthology, which does not show that the pathway is active here.
Class: Pathway map

Fatty acid biosynthesis, elongation (module M00083, complete in this genome):
1. Acetyl-[acyl-carrier protein] + Malonyl-[acyl-carrier protein] <=> Acetoacetyl-[acp]. Acetyl-[acyl-carrier protein] + Malonyl-[acyl-carrier protein] <=> Acetoacetyl-[acp] + CO2 + Acyl-carrier protein (R04355, EC 2.3.1.179, 2.3.1.41). Catalysed by 3-oxoacyl-[acyl-carrier-protein] synthase I: fabFn (44548918_00270); 3-oxoacyl-[acyl-carrier-protein] synthase II: fabB_1 (44548918_00101), fabFc (44548918_00269), fabB_2 (44548918_01352).
2. Acetoacetyl-[acp] <=> (3R)-3-Hydroxybutanoyl-[acyl-carrier protein]. (3R)-3-Hydroxybutanoyl-[acyl-carrier protein] + NADP+ <=> Acetoacetyl-[acp] + NADPH + H+ (R04533, EC 1.1.1.100). Catalysed by 3-oxoacyl-[acyl-carrier protein] reductase: fabG_5 (44548918_01350).
3. (3R)-3-Hydroxybutanoyl-[acyl-carrier protein] <=> But-2-enoyl-[acyl-carrier protein]. (3R)-3-Hydroxybutanoyl-[acyl-carrier protein] <=> But-2-enoyl-[acyl-carrier protein] + H2O (R04428, EC 4.2.1.59). Catalysed by 3-hydroxyacyl-[acyl-carrier-protein] dehydratase: fabZ (44548918_00484).
4. But-2-enoyl-[acyl-carrier protein] <=> Butyryl-[acp]. Butyryl-[acp] + NAD+ <=> But-2-enoyl-[acyl-carrier protein] + NADH + H+ (R04429, EC 1.3.1.9). Catalysed by enoyl-[acyl-carrier protein] reductase I: fabI (44548918_00611). Alternatively: Butyryl-[acp] + NADP+ <=> But-2-enoyl-[acyl-carrier protein] + NADPH + H+ (R04430, EC 1.3.1.10, 1.3.1.104). Catalysed by enoyl-[acyl-carrier protein] reductase I: fabI; enoyl-[acyl-carrier protein] reductase III: fabL (44548918_00264).
5. Butyryl-[acp] + Malonyl-[acyl-carrier protein] <=> 3-Oxohexanoyl-[acp]. Butyryl-[acp] + Malonyl-[acyl-carrier protein] <=> 3-Oxohexanoyl-[acp] + CO2 + Acyl-carrier protein (R04952, EC 2.3.1.179, 2.3.1.41). Catalysed by 3-oxoacyl-[acyl-carrier-protein] synthase I: fabFn; 3-oxoacyl-[acyl-carrier-protein] synthase II: fabB_1, fabFc, fabB_2.
6. 3-Oxohexanoyl-[acp] <=> (3R)-3-Hydroxyhexanoyl-[acyl-carrier protein]. (3R)-3-Hydroxyhexanoyl-[acyl-carrier protein] + NADP+ <=> 3-Oxohexanoyl-[acp] + NADPH + H+ (R04953, EC 1.1.1.100). Catalysed by 3-oxoacyl-[acyl-carrier protein] reductase: fabG_5.
7. (3R)-3-Hydroxyhexanoyl-[acyl-carrier protein] <=> trans-Hex-2-enoyl-[acp]. (3R)-3-Hydroxyhexanoyl-[acyl-carrier protein] <=> trans-Hex-2-enoyl-[acp] + H2O (R04954, EC 4.2.1.59). Catalysed by 3-hydroxyacyl-[acyl-carrier-protein] dehydratase: fabZ.
8. trans-Hex-2-enoyl-[acp] <=> Hexanoyl-[acp]. Hexanoyl-[acp] + NAD+ <=> trans-Hex-2-enoyl-[acp] + NADH + H+ (R04955, EC 1.3.1.9). Catalysed by enoyl-[acyl-carrier protein] reductase I: fabI. Alternatively: Hexanoyl-[acp] + NADP+ <=> trans-Hex-2-enoyl-[acp] + NADPH + H+ (R04956, EC 1.3.1.10, 1.3.1.104). Catalysed by enoyl-[acyl-carrier protein] reductase I: fabI; enoyl-[acyl-carrier protein] reductase III: fabL.
9. Hexanoyl-[acp] + Malonyl-[acyl-carrier protein] <=> 3-Oxooctanoyl-[acp]. Hexanoyl-[acp] + Malonyl-[acyl-carrier protein] <=> 3-Oxooctanoyl-[acp] + CO2 + Acyl-carrier protein (R04957, EC 2.3.1.179, 2.3.1.41). Catalysed by 3-oxoacyl-[acyl-carrier-protein] synthase I: fabFn; 3-oxoacyl-[acyl-carrier-protein] synthase II: fabB_1, fabFc, fabB_2.
10. 3-Oxooctanoyl-[acp] <=> (3R)-3-Hydroxyoctanoyl-[acyl-carrier protein]. (3R)-3-Hydroxyoctanoyl-[acyl-carrier protein] + NADP+ <=> 3-Oxooctanoyl-[acp] + NADPH + H+ (R04536, EC 1.1.1.100). Catalysed by 3-oxoacyl-[acyl-carrier protein] reductase: fabG_5.
11. (3R)-3-Hydroxyoctanoyl-[acyl-carrier protein] <=> trans-Oct-2-enoyl-[acp]. (3R)-3-Hydroxyoctanoyl-[acyl-carrier protein] <=> trans-Oct-2-enoyl-[acp] + H2O (R04537, EC 4.2.1.59). Catalysed by 3-hydroxyacyl-[acyl-carrier-protein] dehydratase: fabZ.
12. trans-Oct-2-enoyl-[acp] <=> Octanoyl-[acp]. Octanoyl-[acp] + NAD+ <=> trans-Oct-2-enoyl-[acp] + NADH + H+ (R04958, EC 1.3.1.9). Catalysed by enoyl-[acyl-carrier protein] reductase I: fabI. Alternatively: Octanoyl-[acp] + NADP+ <=> trans-Oct-2-enoyl-[acp] + NADPH + H+ (R04959, EC 1.3.1.10, 1.3.1.104). Catalysed by enoyl-[acyl-carrier protein] reductase I: fabI; enoyl-[acyl-carrier protein] reductase III: fabL.
13. Octanoyl-[acp] + Malonyl-[acyl-carrier protein] <=> 3-Oxodecanoyl-[acp]. Octanoyl-[acp] + Malonyl-[acyl-carrier protein] <=> 3-Oxodecanoyl-[acp] + CO2 + Acyl-carrier protein (R04960, EC 2.3.1.179, 2.3.1.41). Catalysed by 3-oxoacyl-[acyl-carrier-protein] synthase I: fabFn; 3-oxoacyl-[acyl-carrier-protein] synthase II: fabB_1, fabFc, fabB_2.
14. 3-Oxodecanoyl-[acp] <=> (3R)-3-Hydroxydecanoyl-[acyl-carrier protein]. (3R)-3-Hydroxydecanoyl-[acyl-carrier protein] + NADP+ <=> 3-Oxodecanoyl-[acp] + NADPH (R04534, EC 1.1.1.100). Catalysed by 3-oxoacyl-[acyl-carrier protein] reductase: fabG_5.
15. (3R)-3-Hydroxydecanoyl-[acyl-carrier protein] <=> trans-Dec-2-enoyl-[acp]. (3R)-3-Hydroxydecanoyl-[acyl-carrier protein] <=> trans-Dec-2-enoyl-[acp] + H2O (R04535, EC 4.2.1.59). Catalysed by 3-hydroxyacyl-[acyl-carrier-protein] dehydratase: fabZ.
16. trans-Dec-2-enoyl-[acp] <=> Decanoyl-[acp]. Decanoyl-[acp] + NAD+ <=> trans-Dec-2-enoyl-[acp] + NADH + H+ (R04961, EC 1.3.1.9). Catalysed by enoyl-[acyl-carrier protein] reductase I: fabI. Alternatively: Decanoyl-[acp] + NADP+ <=> trans-Dec-2-enoyl-[acp] + NADPH + H+ (R04962, EC 1.3.1.10, 1.3.1.104). Catalysed by enoyl-[acyl-carrier protein] reductase I: fabI; enoyl-[acyl-carrier protein] reductase III: fabL.
17. Decanoyl-[acp] + Malonyl-[acyl-carrier protein] <=> 3-Oxododecanoyl-[acp]. Decanoyl-[acp] + Malonyl-[acyl-carrier protein] <=> 3-Oxododecanoyl-[acp] + CO2 + Acyl-carrier protein (R04963, EC 2.3.1.179, 2.3.1.41). Catalysed by 3-oxoacyl-[acyl-carrier-protein] synthase I: fabFn; 3-oxoacyl-[acyl-carrier-protein] synthase II: fabB_1, fabFc, fabB_2.
18. 3-Oxododecanoyl-[acp] <=> (3R)-3-Hydroxydodecanoyl-[acyl-carrier protein]. (3R)-3-Hydroxydodecanoyl-[acyl-carrier protein] + NADP+ <=> 3-Oxododecanoyl-[acp] + NADPH + H+ (R04964, EC 1.1.1.100). Catalysed by 3-oxoacyl-[acyl-carrier protein] reductase: fabG_5.
19. (3R)-3-Hydroxydodecanoyl-[acyl-carrier protein] <=> trans-Dodec-2-enoyl-[acp]. (3R)-3-Hydroxydodecanoyl-[acyl-carrier protein] <=> trans-Dodec-2-enoyl-[acp] + H2O (R04965, EC 4.2.1.59). Catalysed by 3-hydroxyacyl-[acyl-carrier-protein] dehydratase: fabZ.
20. trans-Dodec-2-enoyl-[acp] <=> Dodecanoyl-[acyl-carrier protein]. Dodecanoyl-[acyl-carrier protein] + NAD+ <=> trans-Dodec-2-enoyl-[acp] + NADH + H+ (R04724, EC 1.3.1.9). Catalysed by enoyl-[acyl-carrier protein] reductase I: fabI. Alternatively: Dodecanoyl-[acyl-carrier protein] + NADP+ <=> trans-Dodec-2-enoyl-[acp] + NADPH + H+ (R04725, EC 1.3.1.10, 1.3.1.104). Catalysed by enoyl-[acyl-carrier protein] reductase I: fabI; enoyl-[acyl-carrier protein] reductase III: fabL.
21. Dodecanoyl-[acyl-carrier protein] + Malonyl-[acyl-carrier protein] <=> 3-Oxotetradecanoyl-[acp]. Dodecanoyl-[acyl-carrier protein] + Malonyl-[acyl-carrier protein] <=> 3-Oxotetradecanoyl-[acp] + CO2 + Acyl-carrier protein (R04726, EC 2.3.1.179, 2.3.1.41). Catalysed by 3-oxoacyl-[acyl-carrier-protein] synthase I: fabFn; 3-oxoacyl-[acyl-carrier-protein] synthase II: fabB_1, fabFc, fabB_2.
22. 3-Oxotetradecanoyl-[acp] <=> (3R)-3-Hydroxytetradecanoyl-[acyl-carrier protein]. (3R)-3-Hydroxytetradecanoyl-[acyl-carrier protein] + NADP+ <=> 3-Oxotetradecanoyl-[acp] + NADPH + H+ (R04566, EC 1.1.1.100). Catalysed by 3-oxoacyl-[acyl-carrier protein] reductase: fabG_5.
23. (3R)-3-Hydroxytetradecanoyl-[acyl-carrier protein] <=> trans-Tetradec-2-enoyl-[acp]. (3R)-3-Hydroxytetradecanoyl-[acyl-carrier protein] <=> trans-Tetradec-2-enoyl-[acp] + H2O (R04568, EC 4.2.1.59). Catalysed by 3-hydroxyacyl-[acyl-carrier-protein] dehydratase: fabZ.
24. trans-Tetradec-2-enoyl-[acp] <=> Tetradecanoyl-[acp]. Tetradecanoyl-[acp] + NAD+ <=> trans-Tetradec-2-enoyl-[acp] + NADH + H+ (R04966, EC 1.3.1.9). Catalysed by enoyl-[acyl-carrier protein] reductase I: fabI. Alternatively: Tetradecanoyl-[acp] + NADP+ <=> trans-Tetradec-2-enoyl-[acp] + NADPH + H+ (R04967, EC 1.3.1.10, 1.3.1.104). Catalysed by enoyl-[acyl-carrier protein] reductase I: fabI; enoyl-[acyl-carrier protein] reductase III: fabL.
25. Tetradecanoyl-[acp] + Malonyl-[acyl-carrier protein] <=> 3-Oxohexadecanoyl-[acp]. Tetradecanoyl-[acp] + Malonyl-[acyl-carrier protein] <=> 3-Oxohexadecanoyl-[acp] + CO2 + Acyl-carrier protein (R04968, EC 2.3.1.179, 2.3.1.41). Catalysed by 3-oxoacyl-[acyl-carrier-protein] synthase I: fabFn; 3-oxoacyl-[acyl-carrier-protein] synthase II: fabB_1, fabFc, fabB_2.
26. 3-Oxohexadecanoyl-[acp] <=> (3R)-3-Hydroxypalmitoyl-[acyl-carrier protein]. (3R)-3-Hydroxypalmitoyl-[acyl-carrier protein] + NADP+ <=> 3-Oxohexadecanoyl-[acp] + NADPH + H+ (R04543, EC 1.1.1.100). Catalysed by 3-oxoacyl-[acyl-carrier protein] reductase: fabG_5.
27. (3R)-3-Hydroxypalmitoyl-[acyl-carrier protein] <=> trans-Hexadec-2-enoyl-[acp]. (3R)-3-Hydroxypalmitoyl-[acyl-carrier protein] <=> trans-Hexadec-2-enoyl-[acp] + H2O (R04544, EC 4.2.1.59). Catalysed by 3-hydroxyacyl-[acyl-carrier-protein] dehydratase: fabZ.
28. trans-Hexadec-2-enoyl-[acp] <=> Hexadecanoyl-[acp]. Hexadecanoyl-[acp] + NAD+ <=> trans-Hexadec-2-enoyl-[acp] + NADH + H+ (R04969, EC 1.3.1.9). Catalysed by enoyl-[acyl-carrier protein] reductase I: fabI. Alternatively: Hexadecanoyl-[acp] + NADP+ <=> trans-Hexadec-2-enoyl-[acp] + NADPH + H+ (R04970, EC 1.3.1.10, 1.3.1.104). Catalysed by enoyl-[acyl-carrier protein] reductase I: fabI; enoyl-[acyl-carrier protein] reductase III: fabL.

beta-Oxidation (module M00087, complete in this genome):
1. Palmitoyl-CoA <=> trans-Hexadec-2-enoyl-CoA. Palmitoyl-CoA + FAD <=> trans-Hexadec-2-enoyl-CoA + FADH2 (R01279, EC 1.3.99.-). Catalysed by acyl-CoA dehydrogenase: caiA_1 (44548918_00203), yafH (44548918_01263).
2. trans-Hexadec-2-enoyl-CoA <=> (S)-3-Hydroxyhexadecanoyl-CoA. (S)-3-Hydroxyhexadecanoyl-CoA <=> trans-Hexadec-2-enoyl-CoA + H2O (R04738, EC 4.2.1.17). Catalysed by 3-hydroxyacyl-CoA dehydrogenase / enoyl-CoA hydratase / 3-hydroxybutyryl-CoA epimerase: yfcX (44548918_01189).
3. (S)-3-Hydroxyhexadecanoyl-CoA <=> 3-Oxopalmitoyl-CoA. (S)-3-Hydroxyhexadecanoyl-CoA + NAD+ <=> 3-Oxopalmitoyl-CoA + NADH + H+ (R04737, EC 1.1.1.35). Catalysed by 3-hydroxyacyl-CoA dehydrogenase / enoyl-CoA hydratase / 3-hydroxybutyryl-CoA epimerase: yfcX; 3-hydroxyacyl-CoA dehydrogenase: fadB (44548918_01115).
4. 3-Oxopalmitoyl-CoA <=> Tetradecanoyl-CoA + Acetyl-CoA. Tetradecanoyl-CoA + Acetyl-CoA <=> CoA + 3-Oxopalmitoyl-CoA (R03991, EC 2.3.1.16). Catalysed by acetyl-CoA acyltransferase: fadA (44548918_01116).
5. Tetradecanoyl-CoA <=> trans-Tetradec-2-enoyl-CoA. Tetradecanoyl-CoA + FAD <=> trans-Tetradec-2-enoyl-CoA + FADH2 (R03990, EC 1.3.99.-). Catalysed by acyl-CoA dehydrogenase: caiA_1, yafH.
6. trans-Tetradec-2-enoyl-CoA <=> (S)-3-Hydroxytetradecanoyl-CoA. (S)-3-Hydroxytetradecanoyl-CoA <=> trans-Tetradec-2-enoyl-CoA + H2O (R04740, EC 4.2.1.17). Catalysed by 3-hydroxyacyl-CoA dehydrogenase / enoyl-CoA hydratase / 3-hydroxybutyryl-CoA epimerase: yfcX.
7. (S)-3-Hydroxytetradecanoyl-CoA <=> 3-Oxotetradecanoyl-CoA. (S)-3-Hydroxytetradecanoyl-CoA + NAD+ <=> 3-Oxotetradecanoyl-CoA + NADH (R04739, EC 1.1.1.35). Catalysed by 3-hydroxyacyl-CoA dehydrogenase / enoyl-CoA hydratase / 3-hydroxybutyryl-CoA epimerase: yfcX; 3-hydroxyacyl-CoA dehydrogenase: fadB.
8. 3-Oxotetradecanoyl-CoA <=> Lauroyl-CoA + Acetyl-CoA. Lauroyl-CoA + Acetyl-CoA <=> CoA + 3-Oxotetradecanoyl-CoA (R03858, EC 2.3.1.16). Catalysed by acetyl-CoA acyltransferase: fadA.
9. Lauroyl-CoA <=> 2-trans-Dodecenoyl-CoA. Lauroyl-CoA + FAD <=> 2-trans-Dodecenoyl-CoA + FADH2 (R03857, EC 1.3.99.-). Catalysed by acyl-CoA dehydrogenase: caiA_1, yafH.
10. 2-trans-Dodecenoyl-CoA <=> (S)-3-Hydroxydodecanoyl-CoA. (S)-3-Hydroxydodecanoyl-CoA <=> 2-trans-Dodecenoyl-CoA + H2O (R04170, EC 4.2.1.17). Catalysed by 3-hydroxyacyl-CoA dehydrogenase / enoyl-CoA hydratase / 3-hydroxybutyryl-CoA epimerase: yfcX.
11. (S)-3-Hydroxydodecanoyl-CoA <=> 3-Oxododecanoyl-CoA. (S)-3-Hydroxydodecanoyl-CoA + NAD+ <=> 3-Oxododecanoyl-CoA + NADH + H+ (R04741, EC 1.1.1.35). Catalysed by 3-hydroxyacyl-CoA dehydrogenase / enoyl-CoA hydratase / 3-hydroxybutyryl-CoA epimerase: yfcX; 3-hydroxyacyl-CoA dehydrogenase: fadB.
12. 3-Oxododecanoyl-CoA <=> Decanoyl-CoA + Acetyl-CoA. Decanoyl-CoA + Acetyl-CoA <=> CoA + 3-Oxododecanoyl-CoA (R04742, EC 2.3.1.16). Catalysed by acetyl-CoA acyltransferase: fadA.
13. Decanoyl-CoA <=> trans-Dec-2-enoyl-CoA. Decanoyl-CoA + FAD <=> trans-Dec-2-enoyl-CoA + FADH2 (R04754, EC 1.3.99.-). Catalysed by acyl-CoA dehydrogenase: caiA_1, yafH.
14. trans-Dec-2-enoyl-CoA <=> (S)-Hydroxydecanoyl-CoA. (S)-Hydroxydecanoyl-CoA <=> trans-Dec-2-enoyl-CoA + H2O (R04744, EC 4.2.1.17). Catalysed by 3-hydroxyacyl-CoA dehydrogenase / enoyl-CoA hydratase / 3-hydroxybutyryl-CoA epimerase: yfcX.
15. (S)-Hydroxydecanoyl-CoA <=> 3-Oxodecanoyl-CoA. (S)-Hydroxydecanoyl-CoA + NAD+ <=> 3-Oxodecanoyl-CoA + NADH + H+ (R04743, EC 1.1.1.35). Catalysed by 3-hydroxyacyl-CoA dehydrogenase: fadB.
16. 3-Oxodecanoyl-CoA <=> Octanoyl-CoA + Acetyl-CoA. Octanoyl-CoA + Acetyl-CoA <=> CoA + 3-Oxodecanoyl-CoA (R03778, EC 2.3.1.16). Catalysed by acetyl-CoA acyltransferase: fadA.
17. Octanoyl-CoA <=> trans-Oct-2-enoyl-CoA. Octanoyl-CoA + FAD <=> trans-Oct-2-enoyl-CoA + FADH2 (R03777, EC 1.3.99.-). Catalysed by acyl-CoA dehydrogenase: caiA_1, yafH.
18. trans-Oct-2-enoyl-CoA <=> (S)-3-Hydroxyoctanoyl-CoA. (S)-3-Hydroxyoctanoyl-CoA <=> trans-Oct-2-enoyl-CoA + H2O (R04746, EC 4.2.1.17). Catalysed by 3-hydroxyacyl-CoA dehydrogenase / enoyl-CoA hydratase / 3-hydroxybutyryl-CoA epimerase: yfcX.
19. (S)-3-Hydroxyoctanoyl-CoA <=> 3-Oxooctanoyl-CoA. (S)-3-Hydroxyoctanoyl-CoA + NAD+ <=> 3-Oxooctanoyl-CoA + NADH + H+ (R04745, EC 1.1.1.35). Catalysed by 3-hydroxyacyl-CoA dehydrogenase / enoyl-CoA hydratase / 3-hydroxybutyryl-CoA epimerase: yfcX; 3-hydroxyacyl-CoA dehydrogenase: fadB.
20. 3-Oxooctanoyl-CoA <=> Hexanoyl-CoA + Acetyl-CoA. Hexanoyl-CoA + Acetyl-CoA <=> CoA + 3-Oxooctanoyl-CoA (R04747, EC 2.3.1.16). Catalysed by acetyl-CoA acyltransferase: fadA.
21. Hexanoyl-CoA <=> trans-Hex-2-enoyl-CoA. Hexanoyl-CoA + FAD <=> trans-Hex-2-enoyl-CoA + FADH2 (R04751, EC 1.3.99.-). Catalysed by acyl-CoA dehydrogenase: caiA_1, yafH.
22. trans-Hex-2-enoyl-CoA <=> (S)-Hydroxyhexanoyl-CoA. (S)-Hydroxyhexanoyl-CoA <=> trans-Hex-2-enoyl-CoA + H2O (R04749, EC 4.2.1.17). Catalysed by 3-hydroxyacyl-CoA dehydrogenase / enoyl-CoA hydratase / 3-hydroxybutyryl-CoA epimerase: yfcX.
23. (S)-Hydroxyhexanoyl-CoA <=> 3-Oxohexanoyl-CoA. (S)-Hydroxyhexanoyl-CoA + NAD+ <=> 3-Oxohexanoyl-CoA + NADH + H+ (R04748, EC 1.1.1.35). Catalysed by 3-hydroxyacyl-CoA dehydrogenase / enoyl-CoA hydratase / 3-hydroxybutyryl-CoA epimerase: yfcX; 3-hydroxyacyl-CoA dehydrogenase: fadB.
24. 3-Oxohexanoyl-CoA <=> Butanoyl-CoA + Acetyl-CoA. Acetyl-CoA + Butanoyl-CoA <=> CoA + 3-Oxohexanoyl-CoA (R01177, EC 2.3.1.16, 2.3.1.9). Catalysed by acetyl-CoA C-acetyltransferase: pcaF (44548918_01188), fadI (44548918_01966), paaJ (44548918_02053); acetyl-CoA acyltransferase: fadA.
25. Butanoyl-CoA <=> Crotonoyl-CoA. Butanoyl-CoA + FAD <=> FADH2 + Crotonoyl-CoA (R01175, EC 1.3.99.-). Catalysed by acyl-CoA dehydrogenase: caiA_1, yafH.
26. Crotonoyl-CoA <=> (S)-3-Hydroxybutanoyl-CoA. (S)-3-Hydroxybutanoyl-CoA <=> Crotonoyl-CoA + H2O (R03026, EC 4.2.1.150, 4.2.1.17). Catalysed by short-chain-enoyl-CoA hydratase: echA8_2 (44548918_01650); 3-hydroxyacyl-CoA dehydrogenase / enoyl-CoA hydratase / 3-hydroxybutyryl-CoA epimerase: yfcX.
27. (S)-3-Hydroxybutanoyl-CoA <=> Acetoacetyl-CoA. (S)-3-Hydroxybutanoyl-CoA + NAD+ <=> Acetoacetyl-CoA + NADH + H+ (R01975, EC 1.1.1.35). Catalysed by 3-hydroxyacyl-CoA dehydrogenase / enoyl-CoA hydratase / 3-hydroxybutyryl-CoA epimerase: yfcX; 3-hydroxyacyl-CoA dehydrogenase: fadB.
28. Acetoacetyl-CoA <=> Acetyl-CoA. 2 Acetyl-CoA <=> CoA + Acetoacetyl-CoA (R00238, EC 2.3.1.16, 2.3.1.9). Catalysed by acetyl-CoA C-acetyltransferase: pcaF, fadI, paaJ; acetyl-CoA acyltransferase: fadA.

Citrate cycle (TCA cycle, Krebs cycle) (module M00009, complete in this genome):
1. Acetyl-CoA + Oxaloacetate <=> Citrate. Citrate + CoA <=> Acetyl-CoA + H2O + Oxaloacetate (R00351, EC 2.3.3.1, 2.3.3.5). Catalysed by citrate synthase: gltA (44548918_01043); 2-methylcitrate synthase: prpC (44548918_01498).
2. Citrate <=> Isocitrate. Citrate <=> cis-Aconitate + H2O (R01325, EC 4.2.1.3). Catalysed by aconitate hydratase A / 2-methylisocitrate dehydratase: acnA (44548918_01300). Then: Isocitrate <=> cis-Aconitate + H2O (R01900, EC 4.2.1.3). Catalysed by aconitate hydratase A / 2-methylisocitrate dehydratase: acnA. Alternatively: Citrate <=> Isocitrate (R01324, EC 4.2.1.3). Catalysed by aconitate hydratase A / 2-methylisocitrate dehydratase: acnA.
3. Isocitrate <=> 2-Oxoglutarate. Isocitrate + NADP+ <=> Oxalosuccinate + NADPH + H+ (R01899, EC 1.1.1.42). Catalysed by isocitrate dehydrogenase: icd (44548918_01704). Then: Oxalosuccinate <=> 2-Oxoglutarate + CO2 (R00268, EC 1.1.1.42). Catalysed by isocitrate dehydrogenase: icd. Alternatively: Isocitrate + NADP+ <=> 2-Oxoglutarate + CO2 + NADPH + H+ (R00267, EC 1.1.1.42). Catalysed by isocitrate dehydrogenase: icd.
4. 2-Oxoglutarate + Enzyme N6-(lipoyl)lysine => [Dihydrolipoyllysine-residue succinyltransferase] S-succinyldihydrolipoyllysine. 2-Oxoglutarate + Thiamin diphosphate <=> 3-Carboxy-1-hydroxypropyl-ThPP + CO2 (R00621, EC 1.2.4.2). Catalysed by 2-oxoglutarate dehydrogenase E1 component: sucA (44548918_02446). Then: 3-Carboxy-1-hydroxypropyl-ThPP + Enzyme N6-(lipoyl)lysine <=> [Dihydrolipoyllysine-residue succinyltransferase] S-succinyldihydrolipoyllysine + Thiamin diphosphate (R03316, EC 1.2.4.2). Catalysed by 2-oxoglutarate dehydrogenase E1 component: sucA. Alternatively: 2-Oxoglutarate + Enzyme N6-(lipoyl)lysine <=> [Dihydrolipoyllysine-residue succinyltransferase] S-succinyldihydrolipoyllysine + CO2 (R01700, EC 1.2.4.2). Catalysed by 2-oxoglutarate dehydrogenase E1 component: sucA.
5. [Dihydrolipoyllysine-residue succinyltransferase] S-succinyldihydrolipoyllysine => Succinyl-CoA + Enzyme N6-(dihydrolipoyl)lysine. Succinyl-CoA + Enzyme N6-(dihydrolipoyl)lysine <=> CoA + [Dihydrolipoyllysine-residue succinyltransferase] S-succinyldihydrolipoyllysine (R02570, EC 2.3.1.61). Catalysed by 2-oxoglutarate dehydrogenase E2 component (dihydrolipoamide succinyltransferase): sucB (44548918_02445).
6. Enzyme N6-(dihydrolipoyl)lysine <=> Enzyme N6-(lipoyl)lysine. Enzyme N6-(dihydrolipoyl)lysine + NAD+ <=> Enzyme N6-(lipoyl)lysine + NADH + H+ (R07618, EC 1.8.1.4). Catalysed by dihydrolipoyl dehydrogenase: lpd_2 (44548918_01033).
* Alternative to steps 4-5: 2-Oxoglutarate <=> Succinyl-CoA. 2 Reduced ferredoxin + Succinyl-CoA + CO2 + 2 H+ <=> 2 Oxidized ferredoxin + 2-Oxoglutarate + CoA (R01197, EC 1.2.7.11, 1.2.7.3). Catalysed by 2-oxoglutarate/2-oxoacid ferredoxin oxidoreductase subunit alpha: porA (44548918_00852); 2-oxoglutarate/2-oxoacid ferredoxin oxidoreductase subunit beta: 44548918_00853.
7. Succinyl-CoA <=> Succinate. ATP + Succinate + CoA <=> ADP + Orthophosphate + Succinyl-CoA (R00405, EC 6.2.1.5). Catalysed by succinyl-CoA synthetase alpha subunit: sucD (44548918_02443); succinyl-CoA synthetase beta subunit: sucC (44548918_02444).
8. Succinate <=> Fumarate. Quinone + Succinate <=> Hydroquinone + Fumarate (R02164, EC 1.3.5.1). Catalysed by succinate dehydrogenase flavoprotein subunit: sdhA (44548918_02448); succinate dehydrogenase iron-sulfur subunit: sdhB (44548918_02447); succinate dehydrogenase cytochrome b subunit: sdhC (44548918_02450); succinate dehydrogenase membrane anchor subunit: sdhD (44548918_02449).
9. Fumarate <=> (S)-Malate. (S)-Malate <=> Fumarate + H2O (R01082, EC 4.2.1.2). Catalysed by fumarate hydratase subunit alpha: ttdA (44548918_02116); fumarate hydratase subunit beta: fumB (44548918_02117); fumarate hydratase, class II: fumC (44548918_02666).
10. (S)-Malate <=> Oxaloacetate. (S)-Malate + NAD+ <=> Oxaloacetate + NADH + H+ (R00342, EC 1.1.1.37). Catalysed by malate dehydrogenase: mdh_1 (44548918_00426).

Histidine biosynthesis, PRPP => histidine (module M00026, complete in this genome):
1. 5-Phospho-alpha-D-ribose 1-diphosphate <=> 1-(5-Phospho-D-ribosyl)-ATP. 1-(5-Phospho-D-ribosyl)-ATP + Diphosphate <=> ATP + 5-Phospho-alpha-D-ribose 1-diphosphate (R01071, EC 2.4.2.17). Catalysed by ATP phosphoribosyltransferase: hisG (44548918_01239).
2. 1-(5-Phospho-D-ribosyl)-ATP <=> Phosphoribosyl-AMP. 1-(5-Phospho-D-ribosyl)-ATP + H2O <=> Phosphoribosyl-AMP + Diphosphate (R04035, EC 3.6.1.31). Catalysed by phosphoribosyl-AMP cyclohydrolase / phosphoribosyl-ATP pyrophosphohydrolase: hisI (44548918_01232).
3. Phosphoribosyl-AMP <=> 5-(5-Phospho-D-ribosylaminoformimino)-1-(5-phosphoribosyl)-imidazole-4-carboxamide. Phosphoribosyl-AMP + H2O <=> 5-(5-Phospho-D-ribosylaminoformimino)-1-(5-phosphoribosyl)-imidazole-4-carboxamide (R04037, EC 3.5.4.19). Catalysed by phosphoribosyl-AMP cyclohydrolase / phosphoribosyl-ATP pyrophosphohydrolase: hisI.
4. 5-(5-Phospho-D-ribosylaminoformimino)-1-(5-phosphoribosyl)-imidazole-4-carboxamide <=> N-(5'-Phospho-D-1'-ribulosylformimino)-5-amino-1-(5''-phospho-D-ribosyl)-4-imidazolecarboxamide (R04640, EC 5.3.1.16). Catalysed by phosphoribosylformimino-5-aminoimidazole carboxamide ribotide isomerase: hisA (44548918_01234).
5. N-(5'-Phospho-D-1'-ribulosylformimino)-5-amino-1-(5''-phospho-D-ribosyl)-4-imidazolecarboxamide <=> D-erythro-1-(Imidazol-4-yl)glycerol 3-phosphate. N-(5'-Phospho-D-1'-ribulosylformimino)-5-amino-1-(5''-phospho-D-ribosyl)-4-imidazolecarboxamide + L-Glutamine <=> D-erythro-1-(Imidazol-4-yl)glycerol 3-phosphate + 1-(5'-Phosphoribosyl)-5-amino-4-imidazolecarboxamide + L-Glutamate (R04558, EC 4.3.2.10). Catalysed by imidazole glycerol-phosphate synthase subunit HisF: hisF_1 (44548918_01233), hisF_2 (44548918_01784); imidazole glycerol-phosphate synthase subunit HisH: hisH (44548918_01235), hisH1 (44548918_01785).
6. D-erythro-1-(Imidazol-4-yl)glycerol 3-phosphate <=> 3-(Imidazol-4-yl)-2-oxopropyl phosphate. D-erythro-1-(Imidazol-4-yl)glycerol 3-phosphate <=> 3-(Imidazol-4-yl)-2-oxopropyl phosphate + H2O (R03457, EC 4.2.1.19). Catalysed by imidazoleglycerol-phosphate dehydratase / histidinol-phosphatase: hisB (44548918_01236).
7. 3-(Imidazol-4-yl)-2-oxopropyl phosphate <=> L-Histidinol phosphate. L-Histidinol phosphate + 2-Oxoglutarate <=> 3-(Imidazol-4-yl)-2-oxopropyl phosphate + L-Glutamate (R03243, EC 2.6.1.9). Catalysed by histidinol-phosphate aminotransferase: hisC (44548918_01237), hisC-2 (44548918_01892).
8. L-Histidinol phosphate <=> L-Histidinol. L-Histidinol phosphate + H2O <=> L-Histidinol + Orthophosphate (R03013, EC 3.1.3.15). Catalysed by imidazoleglycerol-phosphate dehydratase / histidinol-phosphatase: hisB.
9. L-Histidinol <=> L-Histidinal. L-Histidinol + NAD+ <=> L-Histidinal + NADH + H+ (R03012, EC 1.1.1.23). Catalysed by histidinol dehydrogenase: hisD (44548918_01238).
10. L-Histidinal <=> L-Histidine. L-Histidinal + H2O + NAD+ <=> L-Histidine + NADH + H+ (R01163, EC 1.1.1.23). Catalysed by histidinol dehydrogenase: hisD.

Glycolysis (Embden-Meyerhof pathway), glucose => pyruvate (module M00001, complete in this genome):
1. alpha-D-Glucose <=> alpha-D-Glucose 6-phosphate. ATP + alpha-D-Glucose <=> ADP + alpha-D-Glucose 6-phosphate (R01786, EC 2.7.1.2). Catalysed by glucokinase: glk (44548918_01396).
2. alpha-D-Glucose 6-phosphate <=> D-Fructose 6-phosphate (R13199, EC 5.3.1.9). Catalysed by glucose-6-phosphate isomerase: pgi (44548918_01738).
3. D-Fructose 6-phosphate <=> D-Fructose 1,6-bisphosphate. ATP + D-Fructose 6-phosphate <=> ADP + D-Fructose 1,6-bisphosphate (R00756, EC 2.7.1.11). Catalysed by ATP-dependent phosphofructokinase / diphosphate-dependent phosphofructokinase: pfkA (44548918_01945).
4. D-Fructose 1,6-bisphosphate <=> Glycerone phosphate + D-Glyceraldehyde 3-phosphate (R01068, EC 4.1.2.13). Catalysed by fructose-bisphosphate aldolase, class I: fda (44548918_00450).
5. Glycerone phosphate <=> D-Glyceraldehyde 3-phosphate. D-Glyceraldehyde 3-phosphate <=> Glycerone phosphate (R01015, EC 5.3.1.1). Catalysed by triosephosphate isomerase (TIM): tpi (44548918_02511).
6. D-Glyceraldehyde 3-phosphate <=> 3-Phospho-D-glyceroyl phosphate. D-Glyceraldehyde 3-phosphate + Orthophosphate + NAD+ <=> 3-Phospho-D-glyceroyl phosphate + NADH + H+ (R01061, EC 1.2.1.12). Catalysed by glyceraldehyde 3-phosphate dehydrogenase (phosphorylating): gap (44548918_00151).
7. 3-Phospho-D-glyceroyl phosphate <=> 3-Phospho-D-glycerate. ATP + 3-Phospho-D-glycerate <=> ADP + 3-Phospho-D-glyceroyl phosphate (R01512, EC 2.7.2.3). Catalysed by phosphoglycerate kinase: pgk (44548918_00150).
8. 3-Phospho-D-glycerate <=> 2-Phospho-D-glycerate. 2-Phospho-D-glycerate <=> 3-Phospho-D-glycerate (R01518, EC 5.4.2.12). Catalysed by 2,3-bisphosphoglycerate-independent phosphoglycerate mutase: gpmI (44548918_00477).
9. 2-Phospho-D-glycerate <=> Phosphoenolpyruvate. 2-Phospho-D-glycerate <=> Phosphoenolpyruvate + H2O (R00658, EC 4.2.1.11). Catalysed by enolase 1/2/3: eno (44548918_02249).
10. Phosphoenolpyruvate <=> Pyruvate. ATP + Pyruvate <=> ADP + Phosphoenolpyruvate (R00200, EC 2.7.1.40). Catalysed by pyruvate kinase: pykF (44548918_00149).

Lysine biosynthesis, succinyl-DAP pathway, aspartate => lysine (module M00016, complete in this genome):
1. L-Aspartate <=> 4-Phospho-L-aspartate. ATP + L-Aspartate <=> ADP + 4-Phospho-L-aspartate (R00480, EC 2.7.2.4). Catalysed by aspartate kinase: lysAC_2 (44548918_00756); bifunctional diaminopimelate decarboxylase / aspartate kinase: lysAC_1 (44548918_00744).
2. 4-Phospho-L-aspartate <=> L-Aspartate 4-semialdehyde. L-Aspartate 4-semialdehyde + Orthophosphate + NADP+ <=> 4-Phospho-L-aspartate + NADPH + H+ (R02291, EC 1.2.1.11). Catalysed by aspartate-semialdehyde dehydrogenase: asd (44548918_00616).
3. L-Aspartate 4-semialdehyde <=> (2S,4S)-4-Hydroxy-2,3,4,5-tetrahydrodipicolinate. L-Aspartate 4-semialdehyde + Pyruvate <=> (2S,4S)-4-Hydroxy-2,3,4,5-tetrahydrodipicolinate + H2O (R10147, EC 4.3.3.7). Catalysed by 4-hydroxy-tetrahydrodipicolinate synthase: dapA (44548918_01961).
4. (2S,4S)-4-Hydroxy-2,3,4,5-tetrahydrodipicolinate <=> 2,3,4,5-Tetrahydrodipicolinate. 2,3,4,5-Tetrahydrodipicolinate + NAD+ + H2O <=> (2S,4S)-4-Hydroxy-2,3,4,5-tetrahydrodipicolinate + NADH + H+ (R04198, EC 1.17.1.8). Catalysed by 4-hydroxy-tetrahydrodipicolinate reductase: dapB (44548918_00144). Alternatively: 2,3,4,5-Tetrahydrodipicolinate + NADP+ + H2O <=> (2S,4S)-4-Hydroxy-2,3,4,5-tetrahydrodipicolinate + NADPH + H+ (R04199, EC 1.17.1.8). Catalysed by 4-hydroxy-tetrahydrodipicolinate reductase: dapB.
5. 2,3,4,5-Tetrahydrodipicolinate <=> N-Succinyl-2-L-amino-6-oxoheptanedioate. Succinyl-CoA + 2,3,4,5-Tetrahydrodipicolinate + H2O <=> CoA + N-Succinyl-2-L-amino-6-oxoheptanedioate (R04365, EC 2.3.1.117). Catalysed by 2,3,4,5-tetrahydropyridine-2,6-dicarboxylate N-succinyltransferase: dapD (44548918_00918).
6. N-Succinyl-2-L-amino-6-oxoheptanedioate <=> N-Succinyl-LL-2,6-diaminoheptanedioate. N-Succinyl-LL-2,6-diaminoheptanedioate + 2-Oxoglutarate <=> N-Succinyl-2-L-amino-6-oxoheptanedioate + L-Glutamate (R04475, EC 2.6.1.17). Catalysed by acetylornithine/N-succinyldiaminopimelate aminotransferase: argD (44548918_02626).
7. N-Succinyl-LL-2,6-diaminoheptanedioate <=> LL-2,6-Diaminoheptanedioate. N-Succinyl-LL-2,6-diaminoheptanedioate + H2O <=> Succinate + LL-2,6-Diaminoheptanedioate (R02734, EC 3.5.1.18). Catalysed by succinyl-diaminopimelate desuccinylase: dapE (44548918_00917).
8. LL-2,6-Diaminoheptanedioate <=> meso-2,6-Diaminoheptanedioate (R02735, EC 5.1.1.7). Catalysed by diaminopimelate epimerase: dapF (44548918_00285).
9. meso-2,6-Diaminoheptanedioate <=> L-Lysine. meso-2,6-Diaminoheptanedioate <=> L-Lysine + CO2 (R00451, EC 4.1.1.20). Catalysed by bifunctional diaminopimelate decarboxylase / aspartate kinase: lysAC_1.

Heme biosynthesis, plants and bacteria, glutamate => heme (module M00121, complete in this genome):
1. L-Glutamate <=> L-Glutamyl-tRNA(Glu). tRNA(Glu) + L-Glutamate + ATP <=> L-Glutamyl-tRNA(Glu) + Diphosphate + AMP (R05578, EC 6.1.1.17). Catalysed by glutamyl-tRNA synthetase: gltX (44548918_01942).
2. L-Glutamyl-tRNA(Glu) <=> (S)-4-Amino-5-oxopentanoate. L-Glutamyl-tRNA(Glu) + NADPH + H+ <=> (S)-4-Amino-5-oxopentanoate + tRNA(Glu) + NADP+ (R04109, EC 1.2.1.70). Catalysed by glutamyl-tRNA reductase: hemA (44548918_02014).
3. (S)-4-Amino-5-oxopentanoate <=> 5-Aminolevulinate. 5-Aminolevulinate <=> (S)-4-Amino-5-oxopentanoate (R02272, EC 5.4.3.8). Catalysed by glutamate-1-semialdehyde 2,1-aminomutase: hemL_1 (44548918_01511), hemL_2 (44548918_01782).
4. 5-Aminolevulinate <=> Porphobilinogen. 2 5-Aminolevulinate <=> Porphobilinogen + 2 H2O (R00036, EC 4.2.1.24). Catalysed by porphobilinogen synthase: hemB (44548918_00747).
5. Porphobilinogen <=> Hydroxymethylbilane. 4 Porphobilinogen + H2O <=> Hydroxymethylbilane + 4 Ammonia (R00084, EC 2.5.1.61). Catalysed by hydroxymethylbilane synthase: hemC (44548918_02320).
6. Hydroxymethylbilane <=> Uroporphyrinogen III. Hydroxymethylbilane <=> Uroporphyrinogen III + H2O (R03165, EC 4.2.1.75). Catalysed by uroporphyrinogen-III synthase: 44548918_02321.
7. Uroporphyrinogen III <=> Coproporphyrinogen III. Uroporphyrinogen III <=> Coproporphyrinogen III + 4 CO2 (R03197, EC 4.1.1.37). Catalysed by uroporphyrinogen decarboxylase: hemE (44548918_00553).
8. Coproporphyrinogen III <=> Protoporphyrinogen IX. Coproporphyrinogen III + Oxygen <=> Protoporphyrinogen IX + 2 CO2 + 2 H2O (R03220, EC 1.3.3.3). Catalysed by coproporphyrinogen III oxidase: hemF (44548918_00952).
9. Protoporphyrinogen IX <=> Protoporphyrin. Protoporphyrinogen IX + 3 Acceptor <=> Protoporphyrin + 3 Reduced acceptor (R12605, EC 1.3.99.-). Catalysed by protoporphyrinogen IX oxidase: 44548918_01513.
10. Protoporphyrin <=> Heme. Protoporphyrin + Fe2+ <=> Heme + 2 H+ (R00310, EC 4.98.1.1). Catalysed by protoporphyrin/coproporphyrin ferrochelatase: hemH (44548918_02154).

Pimeloyl-ACP biosynthesis, BioC-BioH pathway, malonyl-ACP => pimeloyl-ACP (module M00572, complete in this genome):
1. Malonyl-[acyl-carrier protein] <=> Malonyl-[acp] methyl ester. S-Adenosyl-L-methionine + Malonyl-[acyl-carrier protein] <=> S-Adenosyl-L-homocysteine + Malonyl-[acp] methyl ester (R09543, EC 2.1.1.197). Catalysed by malonyl-CoA O-methyltransferase: bioC (44548918_02010).
2. Malonyl-[acp] methyl ester <=> 3-Ketoglutaryl-[acp] methyl ester. Malonyl-[acp] methyl ester + Malonyl-[acyl-carrier protein] <=> 3-Ketoglutaryl-[acp] methyl ester + CO2 + Acyl-carrier protein (R10115, EC 2.3.1.179, 2.3.1.41). Catalysed by 3-oxoacyl-[acyl-carrier-protein] synthase I: fabFn; 3-oxoacyl-[acyl-carrier-protein] synthase II: fabB_1, fabFc, fabB_2.
3. 3-Ketoglutaryl-[acp] methyl ester <=> 3-Hydroxyglutaryl-[acp] methyl ester. 3-Ketoglutaryl-[acp] methyl ester + NADPH + H+ <=> 3-Hydroxyglutaryl-[acp] methyl ester + NADP+ (R10116, EC 1.1.1.100). Catalysed by 3-oxoacyl-[acyl-carrier protein] reductase: fabG_5.
4. 3-Hydroxyglutaryl-[acp] methyl ester <=> Enoylglutaryl-[acp] methyl ester. 3-Hydroxyglutaryl-[acp] methyl ester <=> Enoylglutaryl-[acp] methyl ester + H2O (R10117, EC 4.2.1.59). Catalysed by 3-hydroxyacyl-[acyl-carrier-protein] dehydratase: fabZ.
5. Enoylglutaryl-[acp] methyl ester <=> Glutaryl-[acp] methyl ester. Enoylglutaryl-[acp] methyl ester + NADPH + H+ <=> Glutaryl-[acp] methyl ester + NADP+ (R10118, EC 1.3.1.10). Catalysed by enoyl-[acyl-carrier protein] reductase I: fabI.
